One subsystem of Eubacterium_SEED_model (itsamit/BovineGut), a genome-scale metabolic model of an organism or community that the file does not name: 6 reactions and 5 genes.
The model file names no subsystems; reactions are grouped by the subsystem or pathway that their identifiers have in BiGG, VMH, KEGG or MetaCyc, so a group may be only a fragment of its pathway.

- H2O + Inositol 1-phosphate -> Phosphate + L-Inositol in the cytosol_0. 1D myo Inositol 1 phosphate phosphohydrolase (EC 3.1.3.25), encoded by fig|6666666.1032887.peg.3604.
- ATP + Inositol 1,3,4-trisphosphate <-> ADP + Inositol 1,3,4,5-tetrakisphosphate in the cytosol_0. ATP:1D-myo-inositol-1,3,4-trisphosphate 5-phosphotransferase (EC 2.7.1.134, 2.7.1.159), encoded by fig|6666666.1032887.peg.1330 or fig|6666666.1032887.peg.3197.
- ATP + Inositol 1,3,4-trisphosphate <-> ADP + Inositol 1,3,4,6-tetrakisphosphate in the cytosol_0. ATP:1D-myo-inositol-1,3,4-trisphosphate 6-phosphotransferase (EC 2.7.1.159), encoded by fig|6666666.1032887.peg.1330 or fig|6666666.1032887.peg.3197.
- H2O + Phytate <-> Phosphate + H+ + Inositol 1,2,3,5,6-pentakisphosphate in the cytosol_0. myo inositol hexakisphosphate 4 phosphohydrolase (EC 3.1.3.26, 3.1.3.62), encoded by fig|6666666.1032887.peg.3688.
- H2O + Inositol 4-phosphate -> Phosphate + L-Inositol in the cytosol_0. 1D myo Inositol 4 phosphate phosphohydrolase (EC 3.1.3.25), encoded by fig|6666666.1032887.peg.3604.
- H2O + DKDI -> H+ + 5-Deoxy glucuronic acid in the cytosol_0. 3D 3 54 Trihydroxycyclohexane 1 2 dione acylhydrolase decyclizing (EC 3.7.1.-, 3.7.1.22), encoded by fig|6666666.1032887.peg.2174.

Subsystem: Inositol phosphate metabolism